A KEGG organism pathway
Organism: Listeria monocytogenes R479a (serotype 1/2a) (Prokaryotes > Bacteria > Bacilli > Listeria)
The steps and any description are KEGG's general ones. This genome's genes are matched to them by orthology.

Reactions:
L-Leucine <=> 4-Methyl-2-oxopentanoate. L-Leucine + 2-Oxoglutarate <=> 4-Methyl-2-oxopentanoate + L-Glutamate (R01090, EC 2.6.1.42). Catalysed by branched-chain amino acid aminotransferase: ilvE (LMR479A_1004).
4-Methyl-2-oxopentanoate + Thiamin diphosphate => 3-Methyl-1-hydroxybutyl-ThPP. 4-Methyl-2-oxopentanoate + Thiamin diphosphate <=> 3-Methyl-1-hydroxybutyl-ThPP + CO2 (R07601, EC 1.2.4.4). Catalysed by 2-oxoisovalerate dehydrogenase E1 component subunit alpha: bkdAA (LMR479A_1459); 2-oxoisovalerate dehydrogenase E1 component subunit beta: bkdAB (LMR479A_1460).
3-Methyl-1-hydroxybutyl-ThPP + Enzyme N6-(lipoyl)lysine <=> [Dihydrolipoyllysine-residue (2-methylpropanoyl)transferase] S-(3-methylbutanoyl)dihydrolipoyllysine + Thiamin diphosphate (R07602, EC 1.2.4.4). Catalysed by 2-oxoisovalerate dehydrogenase E1 component subunit alpha: bkdAA; 2-oxoisovalerate dehydrogenase E1 component subunit beta: bkdAB.
[Dihydrolipoyllysine-residue (2-methylpropanoyl)transferase] S-(3-methylbutanoyl)dihydrolipoyllysine => 3-Methylbutanoyl-CoA + Enzyme N6-(dihydrolipoyl)lysine. 3-Methylbutanoyl-CoA + Enzyme N6-(dihydrolipoyl)lysine <=> CoA + [Dihydrolipoyllysine-residue (2-methylpropanoyl)transferase] S-(3-methylbutanoyl)dihydrolipoyllysine (R04097, EC 2.3.1.168). Catalysed by 2-oxoisovalerate dehydrogenase E2 component (dihydrolipoyl transacylase): bkdB (LMR479A_1461).
Enzyme N6-(dihydrolipoyl)lysine => Enzyme N6-(lipoyl)lysine. Enzyme N6-(dihydrolipoyl)lysine + NAD+ <=> Enzyme N6-(lipoyl)lysine + NADH + H+ (R07618, EC 1.8.1.4). Catalysed by dihydrolipoyl dehydrogenase: pdhD (LMR479A_1083), lpdV (LMR479A_1458).
3-Methyl-2-oxobutanoic acid + Thiamin diphosphate => 2-Methyl-1-hydroxypropyl-ThPP. 3-Methyl-2-oxobutanoic acid + Thiamin diphosphate <=> 2-Methyl-1-hydroxypropyl-ThPP + CO2 (R07599, EC 1.2.4.4). Catalysed by 2-oxoisovalerate dehydrogenase E1 component subunit alpha: bkdAA; 2-oxoisovalerate dehydrogenase E1 component subunit beta: bkdAB.
2-Methyl-1-hydroxypropyl-ThPP + Enzyme N6-(lipoyl)lysine <=> [Dihydrolipoyllysine-residue (2-methylpropanoyl)transferase] S-(2-methylpropanoyl)dihydrolipoyllysine + Thiamin diphosphate (R07600, EC 1.2.4.4). Catalysed by 2-oxoisovalerate dehydrogenase E1 component subunit alpha: bkdAA; 2-oxoisovalerate dehydrogenase E1 component subunit beta: bkdAB.
(S)-3-Methyl-2-oxopentanoic acid + Thiamin diphosphate => 2-Methyl-1-hydroxybutyl-ThPP. (S)-3-Methyl-2-oxopentanoic acid + Thiamin diphosphate <=> 2-Methyl-1-hydroxybutyl-ThPP + CO2 (R07603, EC 1.2.4.4). Catalysed by 2-oxoisovalerate dehydrogenase E1 component subunit alpha: bkdAA; 2-oxoisovalerate dehydrogenase E1 component subunit beta: bkdAB.
Enzyme N6-(lipoyl)lysine + 2-Methyl-1-hydroxybutyl-ThPP => [Dihydrolipoyllysine-residue (2-methylpropanoyl)transferase] S-(2-methylbutanoyl)dihydrolipoyllysine + Thiamin diphosphate. 2-Methyl-1-hydroxybutyl-ThPP + Enzyme N6-(lipoyl)lysine <=> [Dihydrolipoyllysine-residue (2-methylpropanoyl)transferase] S-(2-methylbutanoyl)dihydrolipoyllysine + Thiamin diphosphate (R07604, EC 1.2.4.4). Catalysed by 2-oxoisovalerate dehydrogenase E1 component subunit alpha: bkdAA; 2-oxoisovalerate dehydrogenase E1 component subunit beta: bkdAB.
[Dihydrolipoyllysine-residue (2-methylpropanoyl)transferase] S-(2-methylbutanoyl)dihydrolipoyllysine => (S)-2-Methylbutanoyl-CoA + Enzyme N6-(dihydrolipoyl)lysine. (S)-2-Methylbutanoyl-CoA + Enzyme N6-(dihydrolipoyl)lysine <=> CoA + [Dihydrolipoyllysine-residue (2-methylpropanoyl)transferase] S-(2-methylbutanoyl)dihydrolipoyllysine (R03174, EC 2.3.1.168). Catalysed by 2-oxoisovalerate dehydrogenase E2 component (dihydrolipoyl transacylase): bkdB.
Acetyl-CoA <=> Acetoacetyl-CoA. 2 Acetyl-CoA <=> CoA + Acetoacetyl-CoA (R00238, EC 2.3.1.9). Catalysed by acetyl-CoA C-acetyltransferase: thlA (LMR479A_1503).
Acetyl-CoA + Acetoacetyl-CoA => (S)-3-Hydroxy-3-methylglutaryl-CoA. (S)-3-Hydroxy-3-methylglutaryl-CoA + CoA <=> Acetyl-CoA + H2O + Acetoacetyl-CoA (R01978, EC 2.3.3.10). Catalysed by hydroxymethylglutaryl-CoA synthase: LMR479A_1504.
[Dihydrolipoyllysine-residue (2-methylpropanoyl)transferase] S-(2-methylpropanoyl)dihydrolipoyllysine => 2-Methylpropanoyl-CoA + Enzyme N6-(dihydrolipoyl)lysine. 2-Methylpropanoyl-CoA + Enzyme N6-(dihydrolipoyl)lysine <=> CoA + [Dihydrolipoyllysine-residue (2-methylpropanoyl)transferase] S-(2-methylpropanoyl)dihydrolipoyllysine (R02662, EC 2.3.1.168). Catalysed by 2-oxoisovalerate dehydrogenase E2 component (dihydrolipoyl transacylase): bkdB.
L-Valine <=> 3-Methyl-2-oxobutanoic acid. L-Valine + 2-Oxoglutarate <=> 3-Methyl-2-oxobutanoic acid + L-Glutamate (R01214, EC 2.6.1.42). Catalysed by branched-chain amino acid aminotransferase: ilvE.
2-Methyl-3-oxopropanoate => Propanoyl-CoA. 2-Methyl-3-oxopropanoate + CoA + NAD+ <=> Propanoyl-CoA + CO2 + NADH + H+ (R00922, EC 1.2.1.27). Catalysed by malonate-semialdehyde dehydrogenase (acetylating) / methylmalonate-semialdehyde dehydrogenase: mmsA (LMR479A_0394).
L-Isoleucine <=> (S)-3-Methyl-2-oxopentanoic acid. L-Isoleucine + 2-Oxoglutarate <=> (S)-3-Methyl-2-oxopentanoic acid + L-Glutamate (R02199, EC 2.6.1.42). Catalysed by branched-chain amino acid aminotransferase: ilvE.

This pathway is Valine, leucine and isoleucine degradation - Listeria monocytogenes R479a (serotype 1/2a).
KEGG pathway lmr00280
Class: Metabolism > Amino acid metabolism
